Path2Models BMID000000141705: Reactions with no subsystem (part 3 of 5)
Organism: Shewanella baltica (strain OS185)
814 reactions and 586 genes.

reaction | equation | compartment | EC | gene rule | PMID
MNXR37261_i | H2O + NAD(+) + precorrin-3B <-> H(+) + NADH(2-) + precorrin-3A(7-) + dioxygen | intracellular | 1.14.13.83 | - | -
MNXR3956_i: 3-methyl-2-oxobutanoate:NAD+ oxidoreductase (CoA-mehtylpropanoylating) | CoA + 3-methyl-2-oxobutanoate + NAD(+) <-> NADH(2-) + CO(2) + isobutyryl-CoA | intracellular | 1.2.1.25 | MetaCyc_GJ99_2207_MONOMER | -
MNXR63793_i | H(+) + a hexanoyl-[acp] + malonyl-CoA <-> CoA + CO(2) + a 3-oxo-octanoyl-[acp] | intracellular | 2.3.1.41 | MetaCyc_GJ99_2844_MONOMER or MetaCyc_GJ99_1754_MONOMER or MetaCyc_GJ99_2750_MONOMER or MetaCyc_GJ99_2764_MONOMER | -
MNXR63219_i | H(+) + a 2(R)-hydroperoxy fatty acid <-> CO(2) + H2O + fatty aldehyde | intracellular | - | - | -
MNXR63796_i | H(+) + a dodecanoyl-[acp] + malonyl-CoA <-> CoA + CO(2) + a 3-oxo-myristoyl-[acp] | intracellular | 2.3.1.41 | MetaCyc_GJ99_2844_MONOMER or MetaCyc_GJ99_1754_MONOMER or MetaCyc_GJ99_2750_MONOMER or MetaCyc_GJ99_2764_MONOMER | -
MNXR63792_i | H(+) + a butyryl-[acp] + malonyl-CoA <-> CoA + CO(2) + a 3-oxo-hexanoyl-[acp] | intracellular | 2.3.1.41 | MetaCyc_GJ99_2844_MONOMER or MetaCyc_GJ99_1754_MONOMER or MetaCyc_GJ99_2750_MONOMER or MetaCyc_GJ99_2764_MONOMER | -
MNXR37880_i | CO(2) + a 3-oxo-hexanoyl-[acp] + holo-[acyl-carrier protein] <-> a butyryl-[acp] + a malonyl-[acp] | intracellular | 2.3.1.41 | MetaCyc_GJ99_2844_MONOMER | -
MNXR23948_i | H(+) + NADH(2-) + a crotonyl-[acp] <-> a butyryl-[acp] + NAD(+) | intracellular | 1.3.1.9 | - | -
MNXR21502_i | H(+) + NADH(2-) + 3-dehydrocholate <-> cholate + NAD(+) | intracellular | 1.1.1.- | - | -
MNXR7088_i: 3alpha,7alpha,12alpha-trihydroxy-5beta-cholanate:NADP+ 12-oxidoreductase | H(+) + 3alpha,7alpha-dihydroxy-12-oxo-5beta-cholanate + NADPH <-> cholate + NADP(+) | intracellular | 1.1.1.176 | - | -
MNXR6858_i: 3alpha,7alpha,12alpha-Trihydroxy-5beta-cholanate:NAD+ 7-oxidoreductase | H(+) + NADH(2-) + 3alpha,12alpha-dihydroxy-7-oxo-5beta-cholanate <-> cholate + NAD(+) | intracellular | 1.1.1.159 | MetaCyc_GJ99_1756_MONOMER | -
MNXR23954_i | H(+) + NADH(2-) + a trans hexadecenoyl-[acp] <-> a palmitoyl-[acp] + NAD(+) | intracellular | 1.3.1.9 | - | -
MNXR37887_i | H2O + a palmitoyl-[acp] <-> H(+) + palmitate + holo-[acyl-carrier protein] | intracellular | 3.1.2.14 | - | -
MNXR64018_i | a cis-delta19-C38:1-[acp] + a malonyl-[acp] <-> a cis-delta21-3-oxo-C40:1-[acp] + CO(2) + holo-[acyl-carrier protein] | intracellular | 2.3.1.41 | MetaCyc_GJ99_2844_MONOMER | -
MNXR64033_i | a cis-delta7-C26:1-[acp] + a malonyl-[acp] <-> a cis-delta9-3-oxo-C28:1-[acp] + CO(2) + holo-[acyl-carrier protein] | intracellular | 2.3.1.41 | MetaCyc_GJ99_2844_MONOMER | -
MNXR37479_i | intracellular S0 + holo-[acyl-carrier protein] <-> a perthiol + intracellular S0 | intracellular | - | - | -
MNXR37890_i | H(+) + cis-vaccenate + holo-[acyl-carrier protein] <-> a cis-vaccenoyl-[acp] + H2O | intracellular | 3.1.2.14 | - | -
MNXR23894_i | H(+) + a cis-vaccen-2-enoyl-[acp] + NADPH <-> a cis-vaccenoyl-[acp] + NADP(+) | intracellular | - | - | -
RXN-14023 | glycolaldehyde + H(+) + NADPH <-> ethylene glycol + NADP(+) | intracellular | - | MetaCyc_GJ99_265_MONOMER or MetaCyc_GJ99_1012_MONOMER or MetaCyc_GJ99_1035_MONOMER or MetaCyc_GJ99_1187_MONOMER | -
MNXR23892_i | H(+) + a 3-oxo-cis-vaccenoyl-[acp] + NADPH <-> a (R)-3-hydroxy-cis-vaccenoyl-[acp] + NADP(+) | intracellular | 1.1.1.100 | - | -
MNXR23893_i | a (R)-3-hydroxy-cis-vaccenoyl-[acp] <-> a cis-vaccen-2-enoyl-[acp] + H2O | intracellular | 4.2.1.59 | - | -
MNXR32099_i | H(+) + NADPH + precorrin-6A <-> NADP(+) + precorrin-6B | intracellular | 1.3.1.54 | - | -
MNXR1262_i | H(+) + cobalt-precorrin-6A + NADPH <-> cobalt-precorrin-6B + NADP(+) | intracellular | - | - | -
MNXR17541_i | H(+) + S-adenosyl-L-homocysteine + cobalt-precorrin-7 <-> S-adenosyl-L-methionine + cobalt-precorrin-6B | intracellular | 2.1.1.- | - | -
MNXR9219_i | 2 H(+) + S-adenosyl-L-methionine + cobalt-precorrin-7 <-> CO(2) + S-adenosyl-L-homocysteine + cobalt-precorrin-8x | intracellular | 2.1.1.196 | - | -
MNXR37818_i | cobalt-precorrin-8x <-> cobyrinate | intracellular | - | - | -
MNXR63614_i | 2 H2O + 2 ATP + 2 L-glutamine zwitterion + cobyrinate <-> 3 H(+) + 2 ADP + 2 L-glutamate + 2 phosphate + cob(II)yrinic acid a,c diamide(4-) | intracellular | 6.3.5.11 | MetaCyc_GJ99_4592_MONOMER or MetaCyc_GJ99_2628_MONOMER or MetaCyc_GJ99_2629_MONOMER or MetaCyc_GJ99_3010_MONOMER or MetaCyc_GJ99_3017_MONOMER or MetaCyc_GJ99_4514_MONOMER | -
MNXR62101_i | 3 H(+) + flavin mononucleotide + 2 cob(I)yrinate a,c-diamide <-> FMNH2 + 2 cob(II)yrinic acid a,c diamide(4-) | intracellular | 1.16.8.1 | MetaCyc_GJ99_2198_MONOMER | -
MNXR61343_i: L-glutamate:ferredoxin oxidoreductase (deaminating) | 3 H(+) + NH4(+) + 2 reduced ferredoxin + 2-oxoglutarate <-> 2 oxidized ferredoxin + H2O + L-glutamate | intracellular | 1.4.7.1 | MetaCyc_GJ99_1256_MONOMER or MetaCyc_GJ99_2081_MONOMER or MetaCyc_GJ99_3819_MONOMER or MetaCyc_GJ99_1257_MONOMER | -
MNXR57132_i | H(+) + CO(2) + reduced ferredoxin <-> oxidized ferredoxin + H2O + carbon monoxide | intracellular | 1.2.7.4 | - | -
MNXR61853_i | CoA + a [methyl-Co(III) corrinoid Fe-S protein] + carbon monoxide <-> acetyl-CoA(4-) + a [Co(I) corrinoid Fe-S protein] | intracellular | 2.3.1.169 | MetaCyc_GJ99_1795_MONOMER | -
MNXR20546_i | 5-methyltetrahydrofolate(2-) + a [Co(I) corrinoid Fe-S protein] <-> (6S)-5,6,7,8-tetrahydrofolate + a [methyl-Co(III) corrinoid Fe-S protein] | intracellular | 2.1.1.258 | - | -
MNXR20390_i | a [glycine-cleavage complex H protein] N6-aminomethyldihydrolipoyl-L-lysine + (6S)-5,6,7,8-tetrahydrofolate <-> a [glycine-cleavage complex H protein] N6-dihydrolipoyl-L-lysine + NH4(+) + (6R)-5,10-methylenetetrahydrofolate | intracellular | 2.1.2.10 | MetaCyc_GJ99_865_MONOMER or MetaCyc_GJ99_3797_MONOMER | -
MNXR23378_i | H(+) + NADH(2-) + a [glycine-cleavage complex H protein] N6-lipoyl-L-lysine <-> a [glycine-cleavage complex H protein] N6-dihydrolipoyl-L-lysine + NAD(+) | intracellular | 1.8.1.4 | MetaCyc_GJ99_3797_MONOMER or MetaCyc_GJ99_4060_MONOMER | -
MNXR23952_i | H(+) + NADH(2-) + a trans dodec-2-enoyl-[acp] <-> a dodecanoyl-[acp] + NAD(+) | intracellular | 1.3.1.9 | - | -
MNXR23951_i | H(+) + NADH(2-) + a trans-Δ2-decenoyl-[acp] <-> a decanoyl-[acp] + NAD(+) | intracellular | 1.3.1.9 | - | -
MNXR23950_i | H(+) + NADH(2-) + a trans oct-2-enoyl-[acp] <-> an octanoyl-[acp] + NAD(+) | intracellular | 1.3.1.9 | - | -
MNXR23949_i | H(+) + NADH(2-) + a trans hex-2-enoyl-[acp] <-> a hexanoyl-[acp] + NAD(+) | intracellular | 1.3.1.9 | - | -
MNXR61625_i | CoA + 2-oxoglutarate + NAD(+) <-> NADH(2-) + CO(2) + succinyl-CoA | intracellular | - | MetaCyc_GJ99_2571_MONOMER | -
MNXR63213_i | CoA + 3-oxoadipyl-CoA(5-) <-> acetyl-CoA(4-) + succinyl-CoA | intracellular | 2.3.1.174 | MetaCyc_GJ99_15_MONOMER | -
MNXR61836_i | H(+) + glycine + succinyl-CoA <-> CoA + CO(2) + 5-aminolevulinate | intracellular | 2.3.1.37 | MetaCyc_GJ99_4477_MONOMER | -
MNXR4258_i: phytanoyl-CoA, 2-oxoglutarate:oxygen oxidoreductase (2-hydroxylating) | CO(2) + succinate(2-) + 2-hydroxyphytanoyl-CoA(4-) <-> 2-oxoglutarate + dioxygen + phytanoyl-CoA(4-) | intracellular | 1.14.11.18 | MetaCyc_GJ99_166_MONOMER | -
MNXR64142_i | CO(2) + succinate(2-) + a 2-hydroxy-3-methyl-branched 2,3,4-saturated fatty acyl-CoA <-> 2-oxoglutarate + dioxygen + a 3-methyl-branched 2,3,4-saturated fatty acyl-CoA | intracellular | 1.14.11.- | MetaCyc_GJ99_166_MONOMER | -
MNXR64141_i | diphosphate(3-) + AMP + a 3-methyl-branched 2,3,4-saturated fatty acyl-CoA <-> CoA + ATP + a 3-methyl-branched 2,3,4-saturated fatty acid | intracellular | 6.2.1.- | MetaCyc_GJ99_1938_MONOMER | -
MNXR62060_i | CO(2) + succinate(2-) + peptide-3-hydroxy-L-aspartate <-> a [protein]-L-aspartate + 2-oxoglutarate + dioxygen | intracellular | 1.14.11.16 | MetaCyc_GJ99_165_MONOMER | -
MNXR9562_i: 2-oxoglutarate:oxygen oxidoreductase (decarboxylating, ethylene-forming) | 2 H(+) + 2-oxoglutarate + dioxygen <-> 3 CO(2) + H2O + ethene | intracellular | 1.13.12.19 | - | -
MNXR55224_i | H(+) + 1,4-dihydroxy-2-naphthoate + all-trans-Octaprenyl diphosphate <-> diphosphate(3-) + CO(2) + 2-demethylmenaquinol-8 | intracellular | 2.5.1.74 | MetaCyc_GJ99_2935_MONOMER | -
MNXR710_i | H(+) + S-adenosyl-L-homocysteine + menaquinol-8 <-> S-adenosyl-L-methionine + 2-demethylmenaquinol-8 | intracellular | 2.1.1.163 | MetaCyc_GJ99_443_MONOMER | -
MNXR9218_i | 2 H(+) + S-adenosyl-L-homocysteine + cobalt-precorrin-6A <-> S-adenosyl-L-methionine + cobalt-precorrin-5B | intracellular | 2.1.1.195 | - | -
MNXR9226_i | H2O + cobalt-precorrin-5A <-> H(+) + cobalt-precorrin-5B + acetaldehyde | intracellular | 3.7.1.12 | - | -
MNXR1047_i | 2 H2O + acetaldehyde <-> hydrogen peroxide + ethanol | intracellular | 1.11.1.6 | MetaCyc_GJ99_3609_MONOMER or MetaCyc_GJ99_267_MONOMER or MetaCyc_GJ99_3588_MONOMER | -
MNXR23435_i | ethanol + phosphate <-> ethyl phosphate(2-) + H2O | intracellular | 3.1.3.1 | MetaCyc_GJ99_688_MONOMER or MetaCyc_GJ99_689_MONOMER or MetaCyc_GJ99_1208_MONOMER or MetaCyc_GJ99_1587_MONOMER or MetaCyc_GJ99_3002_MONOMER or MetaCyc_GJ99_3090_MONOMER or MetaCyc_GJ99_3774_MONOMER | -
MNXR4550_i: pyruvate carboxy-lyase (acetaldehyde-forming) | H(+) + pyruvate <-> CO(2) + acetaldehyde | intracellular | 4.1.1.1, 4.1.1.7, 4.1.1.72, 4.1.1.74, 4.1.1.82 | MetaCyc_GJ99_572_MONOMER | -
MNXR8202_i: fluoroacetaldehyde:L-threonine aldehydetransferase | 4-fluoro-L-threonine zwitterion + acetaldehyde <-> L-threonine zwitterion + fluoroacetaldehyde | intracellular | 2.2.1.8 | - | -
MNXR8037_i: fluoroacetaldehyde:NAD+ oxidoreductase | H2O + fluoroacetaldehyde + NAD(+) <-> 2 H(+) + NADH(2-) + fluoroacetate | intracellular | 1.2.1.69 | - | -
MNXR64215_i | H2O + 2 NAD(+) + UDP-N-acetyl-alpha-D-mannosamine <-> 3 H(+) + 2 NADH(2-) + UDP-N-acetyl-beta-D-mannosaminouronate | intracellular | 1.1.1.- | MetaCyc_GJ99_4465_MONOMER | -
MNXR56888_i | H(+) + UDP + beta-D-ManNAcA-(1->4)-alpha-D-GlcNAc-1-diphospho-ditrans,octacis-undecaprenol <-> N-acetyl-D-glucosaminyldiphospho-ditrans,octacis-undecaprenol + UDP-N-acetyl-beta-D-mannosaminouronate | intracellular | 2.4.1.180 | - | -
MNXR39721_i: UDP-N-acetyl-D-glucosamine:undecaprenyl-phosphate N-acetyl-D-glucosamine phosphotransferase | UDP-N-acetyl-alpha-D-glucosamine(2-) + ditrans,octacis-undecaprenyl phosphate <-> N-acetyl-D-glucosaminyldiphospho-ditrans,octacis-undecaprenol + UMP(2-) | intracellular | 2.7.8.33 | - | -
RXN-14025 | UMP(2-) + H2O <-> uridine + phosphate | intracellular | - | - | -
MNXR62269_i | UDP-N-acetylmuramoyl-L-alanyl-D-glutamyl-6-carboxy-L-lysyl-D-alanyl-D-alanine + trans,octacis-decaprenyl phosphate <-> N-acetylmuramoyl-pentapeptide-diphospho-decaprenol + UMP(2-) | intracellular | 2.7.8.- | MetaCyc_GJ99_415_MONOMER | -
MNXR62270_i | H(+) + N-acetylglucosamine--N-acetylmuramyl-(pentapeptide) pyrophosphoryl-decaprenol + UDP <-> N-acetylmuramoyl-pentapeptide-diphospho-decaprenol + UDP-N-acetyl-alpha-D-glucosamine(2-) | intracellular | 2.4.1.227 | MetaCyc_GJ99_418_MONOMER | -
MNXR62354_i | H(+) + N-acetylmuramoyl-L-alanyl-D-glutamyl-L-lysyl-D-alanine-diphosphoundecaprenyl-N-acetylglucosamine + UDP <-> N-acetylmuramoyl-L-alanyl-γ-D-glutamyl-L-lysyl- D-alanyl-diphosphoundecaprenol + UDP-N-acetyl-alpha-D-glucosamine(2-) | intracellular | 2.4.1.227 | MetaCyc_GJ99_418_MONOMER | -
MNXR37391_i | ditrans,octacis-undecaprenyl phosphate + UDP-N-acetylmuramoyl-L-alanyl-γ-D-glutamyl-L-lysyl-D-alanine <-> N-acetylmuramoyl-L-alanyl-γ-D-glutamyl-L-lysyl- D-alanyl-diphosphoundecaprenol + UMP(2-) | intracellular | 2.7.8.13 | MetaCyc_GJ99_415_MONOMER | -
MNXR36198_i | UDP-N-acetylmuramoyl-L-alanyl-gamma-D-glutamyl-L-lysyl-D-alanyl-D-alanine(3-) + ditrans,octacis-undecaprenyl phosphate <-> undecaprenyldiphosphonato-N-acetylmuramoyl-L-alanyl-D-gamma-glutamyl-L-lysyl-D-alanyl-D-alanine + UMP(2-) | intracellular | 2.7.8.13 | MetaCyc_GJ99_415_MONOMER | -
MNXR3068_i | D-threo-isocitrate(3-) + NAD(+) <-> NADH(2-) + CO(2) + 2-oxoglutarate | intracellular | 1.1.1.286, 1.1.1.41 | MetaCyc_GJ99_1390_MONOMER | -
MNXR9564_i | H(+) + N(omega)-hydroxyarginine + CO(2) + succinate(2-) <-> 2-oxoglutarate + dioxygen + L-argininium(1+) | intracellular | 1.14.11.34 | - | -
MNXR36702_i | CO(2) + succinate(2-) + a [procollagen] trans 4-hyroxy-L-proline <-> 2-oxoglutarate + dioxygen + procollagen L-proline | intracellular | 1.14.11.2 | MetaCyc_GJ99_951_MONOMER or MetaCyc_GJ99_1849_MONOMER | -
MNXR19607_i | 2 H(+) + a [2-oxoglutarate dehydrogenase E2 protein] N6-lipoyl-L-lysine + 2-oxoglutarate <-> a [2-oxoglutarate dehydrogenase E2 protein] N6-S-succinyldihydrolipoyl-L-lysine + CO(2) | intracellular | 1.2.4.2 | MetaCyc_GJ99_572_MONOMER or MetaCyc_GJ99_2571_MONOMER | -
MNXR63852_i | H(+) + a [2-oxoglutarate dehydrogenase E2 protein] N6-dihydrolipoyl-L-lysine + succinyl-CoA <-> CoA + a [2-oxoglutarate dehydrogenase E2 protein] N6-S-succinyldihydrolipoyl-L-lysine | intracellular | 2.3.1.61 | MetaCyc_GJ99_2571_MONOMER or MetaCyc_GJ99_4061_MONOMER | -
MNXR20389_i | glycine + a [glycine-cleavage complex H protein] N6-lipoyl-L-lysine <-> a [glycine-cleavage complex H protein] N6-aminomethyldihydrolipoyl-L-lysine + CO(2) | intracellular | 1.4.4.2 | MetaCyc_GJ99_3797_MONOMER | -
MNXR62231_i | 2-Hydroxymuconate semialdehyde + CO(2) <-> H(+) + H(+) + 2-hydroxy-5-carboxymuconate-6-semialdehyde | intracellular | - | - | -
MNXR21085_i | H(+) + 2-hydroxy-5-carboxymuconate-6-semialdehyde <-> 3,4-dihydroxybenzoate + dioxygen | intracellular | - | - | -
MNXR22215_i | 2 Fe(2+) + 2 dioxygen <-> 2 Fe(3+) + 2 superoxide | intracellular | - | - | -
MNXR4893_i: superoxide:superoxide oxidoreductase | 2 H(+) + 2 superoxide <-> hydrogen peroxide + dioxygen | intracellular | 1.15.1.1 | MetaCyc_GJ99_1822_MONOMER | -
MNXR63351_i | 2 H(+) + H2O + dioxygen + 4-Imidazolone-5-propanoate <-> NH4(+) + formate + 4-oxoglutaramate | intracellular | - | - | -
MNXR22864_i | H2O + formyl-isoglutamine <-> formate + L-isoglutamine | intracellular | - | - | -
MNXR7342_i: Formyl-L-methionyl peptide amidohydrolase | H2O + formyl-L-methionyl peptide <-> H(+) + formate + methionyl peptide | intracellular | 3.5.1.88 | MetaCyc_GJ99_27_MONOMER or MetaCyc_GJ99_2072_MONOMER or MetaCyc_GJ99_3596_MONOMER | -
MNXR2834_i: GTP 7,8-8,9-dihydrolase | H2O + GTP <-> H(+) + formate + 7,8-dihydroneopterin 3'-triphosphate(4-) | intracellular | 3.5.4.16 | MetaCyc_GJ99_388_MONOMER | -
MNXR2552_i: glycinamide ribonucleotide transformylase | H(+) + N(2)-formyl-N(1)-(5-phospho-D-ribosyl)glycinamide(2-) + ADP + phosphate <-> ATP + formate + N(1)-(5-phospho-D-ribosyl)glycinamide(1-) | intracellular | 2.1.2.- | MetaCyc_GJ99_1769_MONOMER | -
MNXR22038_i | H(+) + a reduced hydrogenase 3 + CO(2) <-> an oxidized hydrogenase 3 + formate | intracellular | - | MetaCyc_GJ99_104_MONOMER or MetaCyc_GJ99_105_MONOMER or MetaCyc_GJ99_3613_MONOMER or MetaCyc_GJ99_4236_MONOMER | -
MNXR62576_i | 2 H(+) + a reduced hydrogenase 3 <-> an oxidized hydrogenase 3 + H2 | intracellular | - | - | -
MNXR61451_i | H2 + a menaquinone <-> a menaquinol | intracellular | 1.12.5.1 | MetaCyc_GJ99_1962_MONOMER | -
MNXR63898_i | 2 H(+) + H2 + a menaquinone <-> 2 H(+) + a menaquinol | intracellular | 1.12.99.6 | MetaCyc_GJ99_1961_MONOMER | -
MNXR63934_i | protoporphyrinogen(2-) + 3 a menaquinone <-> 3 a menaquinol + Protoporphyrin | intracellular | 1.3.5.3 | MetaCyc_GJ99_22_MONOMER | -
MNXR52452_i | a menaquinol + oxaloacetate <-> a menaquinone + (S)-malate | intracellular | 1.1.5.4 | - | -
MNXR52112_i | succinate(2-) + a menaquinone <-> a menaquinol + fumarate(2-) | intracellular | 1.3.5.4 | MetaCyc_GJ99_638_MONOMER or MetaCyc_GJ99_640_MONOMER or MetaCyc_GJ99_4090_MONOMER | -
MNXR22505_i | L-canavanine + fumarate(2-) <-> canavaninosuccinate | intracellular | 4.3.2.1 | MetaCyc_GJ99_4224_MONOMER | -
MNXR20784_i | H(+) + canavaninosuccinate + diphosphate(3-) + AMP <-> O-ureidohomoserine + ATP + L-aspartate(1-) | intracellular | 6.3.4.5 | MetaCyc_GJ99_4225_MONOMER | -
MNXR23556_i | carbamoyl phosphate(2-) + L-canaline <-> O-ureidohomoserine + phosphate | intracellular | 2.1.3.- | MetaCyc_GJ99_4226_MONOMER | -
MNXR36924_i | an L-amino acid + L-aspartate(1-) <-> a dipetide with aspartate at N-terminal + H2O | intracellular | 3.4.13.21 | MetaCyc_GJ99_2660_MONOMER | -
MNXR37177_i | a quinone + (S)-malate <-> a quinol + oxaloacetate | intracellular | 1.1.5.4 | MetaCyc_GJ99_3805_MONOMER | -
MNXR60400_i: NADPH:quinone oxidoreductase | H(+) + a quinone + NADPH <-> a quinol + NADP(+) | intracellular | 1.6.5.10, 1.6.5.2 | MetaCyc_GJ99_269_MONOMER or MetaCyc_GJ99_655_MONOMER | -
MNXR3146_i | H(+) + (S)-2-hydroxy-2-ethyl-3-oxobutanoate + NADPH <-> (2R,3R)-2,3-dihydroxy-3-methylpentanoate + NADP(+) | intracellular | 1.1.1.86 | MetaCyc_GJ99_4142_MONOMER | -
RXN-14014 | (4S)-4-hydroxy-2,3,4,5-tetrahydro-(2S)-dipicolinate + NADPH + H(+) <-> (S)-2,3,4,5-tetrahydrodipicolinate(2-) + NADP(+) + H2O | intracellular | - | MetaCyc_GJ99_3522_MONOMER | -
MNXR7442_i: protein-dithiol:NADP+ oxidoreductase | H(+) + [protein]-disulfide + NADPH <-> [protein]-dithiol + NADP(+) | intracellular | 1.8.1.8 | MetaCyc_GJ99_660_MONOMER | -
MNXR9994_i | H(+) + 3alpha,12alpha-dihydroxy-7-oxo-5beta-cholanate + NADPH <-> 7-epicholate + NADP(+) | intracellular | 1.1.1.201 | - | -
MNXR6898_i: 12beta-hydroxysteroid:NADP+ 12-oxidoreductase | H(+) + 3alpha,7alpha-dihydroxy-12-oxo-5beta-cholanate + NADPH <-> 3alpha,7alpha,12beta-trihydroxy-5beta-cholanate + NADP(+) | intracellular | 1.1.1.238 | - | -
MNXR62701_i | H(+) + NADPH + selenodiglutathione(2-) <-> H(+) + NADP(+) + glutathione + glutathioselenol(1-) | intracellular | - | - | -
MNXR62703_i | H(+) + NADPH + glutathioselenol(1-) <-> NADP(+) + glutathione + hydrogen selenide | intracellular | - | - | -
MNXR59599_i: S-(2-Hydroxyacyl)glutathione hydrolase | H2O + S-(2-hydroxyacyl)glutathione <-> glutathione + 2-hydroxy carboxylate | intracellular | 3.1.2.6 | MetaCyc_GJ99_2059_MONOMER | -
MNXR23659_i | hypoglycin A + glutathione <-> hypoglycin B + L-cysteinylglycine | intracellular | 2.3.2.2 | MetaCyc_GJ99_2734_MONOMER or MetaCyc_GJ99_3810_MONOMER | -
RXN-14050 | 1-pyrroline-3-hydroxy-5-carboxylate + NADP(+) + 2 H2O <-> NADPH + H(+) + 4-hydroxy-L-glutamate: C5H8NO5 | intracellular | - | MetaCyc_GJ99_908_MONOMER | -
MNXR61940_i | 12 H(+) + 6 NADPH + propanoyl-CoA + 6 (S)-methylmalonyl-CoA <-> 7 CoA + 6 CO(2) + H2O + 6-deoxyerythronolide B + 6 NADP(+) | intracellular | 2.3.1.94 | MetaCyc_GJ99_1455_MONOMER | -
MNXR22425_i | H2O + NADP(+) + erythronolide B <-> H(+) + 6-deoxyerythronolide B + dioxygen + NADPH | intracellular | 1.14.13.- | - | -
MNXR61914_i | 2 H2O + 4 ferricytochrome c <-> 4 a reduced c-type cytochrome + dioxygen | intracellular | 1.9.3.1 | MetaCyc_GJ99_2227_MONOMER or MetaCyc_GJ99_4317_MONOMER or MetaCyc_GJ99_4319_MONOMER or MetaCyc_GJ99_2230_MONOMER or MetaCyc_GJ99_4316_MONOMER or MetaCyc_GJ99_4355_MONOMER | -
MNXR61976_i | H2O + 2 ferricytochrome c + hydroxylamine <-> 5 H(+) + nitrite + 2 a reduced c-type cytochrome | intracellular | 1.7.2.- | - | -
MNXR63084_i | a reduced c-type cytochrome + an oxidized cytochrome c554 <-> a reduced cytochrome c554 + ferricytochrome c | intracellular | - | - | -
MNXR61915_i | 2 H2O + 2 ferricytochrome c <-> 2 a reduced c-type cytochrome + hydrogen peroxide | intracellular | 1.11.1.5 | MetaCyc_GJ99_2589_MONOMER | -
MNXR61449_i | 2 a reduced c-type cytochrome + L-glutamine residue <-> an ubiquinol + 2 ferricytochrome c | intracellular | 1.10.2.2 | MetaCyc_GJ99_3883_MONOMER | -
MNXR63948_i | (S)-dihydroorotate + L-glutamine residue <-> an ubiquinol + orotate | intracellular | 1.3.5.2, 1.3.99.11 | MetaCyc_GJ99_2495_MONOMER | -
MNXR61471_i | 7 H(+) + nitrite + 6 a reduced c-type cytochrome <-> NH4(+) + 2 H2O + 6 ferricytochrome c | intracellular | 1.7.2.2 | MetaCyc_GJ99_3831_MONOMER | -
MNXR14767_i: Cystathionine L-homocysteine-lyase (deaminating) | H2O + cystathionine <-> homocysteine zwitterion + NH4(+) + pyruvate | intracellular | 4.4.1.8 | Shew185_1825 | -
MNXR2930_i | H(+) + 2 L-methionine zwitterion <-> S-methyl-L-methionine zwitterion + homocysteine zwitterion | intracellular | 2.1.1.10 | MetaCyc_GJ99_3202_MONOMER | -
MNXR24226_i | H(+) + NH4(+) <-> NH4(+) | intracellular | - | - | -
RXN-14033 | alpha-aminobutyric acid + H2O <-> 2-oxobutanoate + NH4(+) + 2 H(+) | intracellular | - | MetaCyc_GJ99_1650_MONOMER | -
MNXR1067_i: R07641 | 2 H(+) + carbamoyl phosphate(2-) + 2 ADP + phosphate <-> NH4(+) + 2 ATP + bicarbonate | intracellular | 6.3.4.16, 6.3.5.5 | MetaCyc_GJ99_840_MONOMER or MetaCyc_GJ99_2946_MONOMER or MetaCyc_GJ99_3521_MONOMER | -
MNXR61852_i | H(+) + ADP + phosphate + malonyl-CoA <-> acetyl-CoA(4-) + ATP + bicarbonate | intracellular | 6.4.1.2 | MetaCyc_GJ99_3979_MONOMER | -
MNXR6776_i | oxaloacetate + phosphate <-> bicarbonate + phosphoenolpyruvate | intracellular | 4.1.1.31 | MetaCyc_GJ99_4229_MONOMER | -
MNXR20175_i | H(+) + a carboxylated-biotinylated [BCCP dimer] + ADP + phosphate <-> ATP + bicarbonate + a biotinylated [BCCP dimer] | intracellular | 6.3.4.14 | - | -
MNXR62080_i | H(+) + ADP + phosphate + (S)-methylmalonyl-CoA <-> ATP + bicarbonate + propanoyl-CoA | intracellular | 6.4.1.3 | MetaCyc_GJ99_2944_MONOMER | -
MNXR61478_i | H2O + oxaloacetate + propanoyl-CoA <-> H(+) + CoA + (2S,3S)-2-methylcitrate(3-) | intracellular | 2.3.3.5 | MetaCyc_GJ99_4154_MONOMER | -
MNXR62028_i | CoA + 2-methylacetoacetyl-CoA(4-) <-> acetyl-CoA(4-) + propanoyl-CoA | intracellular | 2.3.1.9 | MetaCyc_GJ99_1525_MONOMER | -
MNXR62625_i | CoA + β-ketovaleryl-CoA <-> acetyl-CoA(4-) + propanoyl-CoA | intracellular | 2.3.1.9 | MetaCyc_GJ99_1525_MONOMER | -
MNXR62675_i | H(+) + NADH(2-) + propanoyl-CoA <-> CoA + NAD(+) + propanal | intracellular | 1.2.1.- | - | -
MNXR22345_i | H(+) + NADH(2-) + 3-[(3aS,4S,5R,7aS)-5-hydroxy-7a-methyl-1-oxo-octahydro-1H-inden-4-yl]-3-oxopropanoyl-CoA <-> NAD(+) + 3-[(3aS,4S,5R,7aS)-5-hydroxy-7a-methyl-1-oxo-octahydro-1H-inden-4-yl]-3-hydroxypropanoyl-CoA | intracellular | 1.1.1.35 | - | -
MNXR22344_i | H2O + (2E)-3-[(3aS,4S,5R,7aS)-5-hydroxy-7a-methyl-1-oxo-octahydro-1H-inden-4-yl]prop-2-enoyl-CoA <-> 3-[(3aS,4S,5R,7aS)-5-hydroxy-7a-methyl-1-oxo-octahydro-1H-inden-4-yl]-3-hydroxypropanoyl-CoA | intracellular | 4.2.1.- | - | -
MNXR8926_i: Secondary_alcohol:NAD+ oxidoreductase | H(+) + NADH(2-) + ketone <-> a secondary alcohol + NAD(+) | intracellular | 1.1.1.1, 1.1.1.- | MetaCyc_GJ99_1687_MONOMER or MetaCyc_GJ99_1995_MONOMER or MetaCyc_GJ99_2901_MONOMER or MetaCyc_GJ99_4085_MONOMER | -
MNXR11285_i | H(+) + NADH(2-) + 17alpha-hydroxypregn-5-ene-3,20-dione <-> 17alpha-hydroxypregnenolone + NAD(+) | intracellular | 1.1.1.145 | MetaCyc_GJ99_1585_MONOMER | -
MNXR22917_i | H(+) + NADH(2-) + a [2-oxoglutarate dehydrogenase E2 protein] N6-lipoyl-L-lysine <-> a [2-oxoglutarate dehydrogenase E2 protein] N6-dihydrolipoyl-L-lysine + NAD(+) | intracellular | 1.8.1.4 | MetaCyc_GJ99_2571_MONOMER or MetaCyc_GJ99_4060_MONOMER | -
MNXR22367_i | H(+) + NADH(2-) + 3-oxo-24-ethyl-cholest-5-ene <-> sitosterol + NAD(+) | intracellular | 1.1.1.145 | MetaCyc_GJ99_1585_MONOMER | -
MNXR24110_i | H(+) + NADH(2-) + a [pyruvate dehydrogenase E2 protein] N6-lipoyl-L-lysine <-> a [pyruvate dehydrogenase E2 protein] N6-dihydrolipoyl-L-lysine + NAD(+) | intracellular | 1.8.1.4 | MetaCyc_GJ99_4060_MONOMER | -
MNXR24111_i | CoA + a [pyruvate dehydrogenase E2 protein] N6-S-acetyldihydrolipoyl-L-lysine <-> a [pyruvate dehydrogenase E2 protein] N6-dihydrolipoyl-L-lysine + acetyl-CoA(4-) | intracellular | 2.3.1.12 | - | -
MNXR55229_i | 3 H(+) + acetyl-CoA(4-) + 3-hydroxyadipyl-CoA <-> CoA + 2-[(1R,6S)-1,6-dihydroxycyclohexa-2,4-dien-1-yl]acetyl-coA + 2 H2O | intracellular | - | MetaCyc_GJ99_801_MONOMER or MetaCyc_GJ99_1529_MONOMER or MetaCyc_GJ99_2945_MONOMER | -
MNXR63950_i | CoA + 3-oxo-5,6-dehydrosuberyl-CoA <-> acetyl-CoA(4-) + 2,3-dehydroadipyl-CoA | intracellular | 2.3.1.16, 2.3.1.n11 | MetaCyc_GJ99_15_MONOMER | -
MNXR63951_i | H2O + 2,3-dehydroadipyl-CoA <-> 3-hydroxyadipyl-CoA | intracellular | 4.2.1.17 | MetaCyc_GJ99_801_MONOMER or MetaCyc_GJ99_1528_MONOMER or MetaCyc_GJ99_1529_MONOMER or MetaCyc_GJ99_2945_MONOMER or MetaCyc_GJ99_3916_MONOMER | -
MNXR37180_i | CoA + 1-O-acetylmaltose <-> acetyl-CoA(4-) + beta-maltose | intracellular | 2.3.1.79 | MetaCyc_GJ99_2731_MONOMER | -
MNXR61672_i | starch + H2O <-> glucose + beta-maltose | intracellular | 3.2.1.1 | MetaCyc_GJ99_2088_MONOMER | -
MNXR62565_i | starch + H2O <-> D-glucopyranose + linear maltodextrin + beta-maltose | intracellular | 3.2.1.- | MetaCyc_GJ99_2088_MONOMER | -
MNXR61690_i | alpha,alpha-trehalose + linear maltodextrin <-> a maltooligosyl-trehalose | intracellular | 3.2.1.141 | MetaCyc_GJ99_2088_MONOMER | -
MNXR61837_i | linear maltodextrin <-> a maltooligosyl-trehalose | intracellular | 5.4.99.15 | - | -
MNXR63227_i | H2O + glycogen <-> linear maltodextrin | intracellular | 3.2.1.68 | MetaCyc_GJ99_1358_MONOMER | -
MNXR59286_i: 1,4-alpha-D-Glucan:orthophosphate alpha-D-glucosyltransferase | linear maltodextrin + phosphate <-> linear maltodextrin + alpha-D-glucose 1-phosphate(2-) | intracellular | 2.4.1.1 | MetaCyc_GJ99_1359_MONOMER | -
MNXR62566_i | linear maltodextrin + alpha-D-glucose <-> linear maltodextrin + beta-maltose | intracellular | 2.4.1.25 | MetaCyc_GJ99_1356_MONOMER | -
MNXR39720_i | H2O + alpha-maltotriose <-> beta-maltose + alpha-D-glucose | intracellular | 3.2.1.20 | MetaCyc_GJ99_2088_MONOMER | -
MNXR39730_i | beta-D-glucose + alpha-maltotetraose <-> alpha-maltotriose + beta-maltose | intracellular | 2.4.1.25 | MetaCyc_GJ99_1356_MONOMER | -
MNXR39737_i | alpha-maltotriose + alpha-D-glucose 1-phosphate(2-) <-> alpha-maltotetraose + phosphate | intracellular | 2.4.1.1 | MetaCyc_GJ99_1359_MONOMER | -
MNXR63884_i | H2O + limit dextrin <-> alpha-maltotetraose + a debranched limit dextrin | intracellular | 3.2.1.33 | MetaCyc_GJ99_1358_MONOMER | -
MNXR23576_i | H2O + a debranched limit dextrin <-> beta-D-glucose | intracellular | 3.2.1.3 | MetaCyc_GJ99_2400_MONOMER | -
MNXR63104_i | H2O + neolinustatin <-> beta-D-glucose + lotaustralin | intracellular | 3.2.1.21 | MetaCyc_GJ99_1217_MONOMER | -
MNXR49061_i | beta-D-glucose + a non glucosylated glucose acceptor <-> beta-D-glucoside + H2O | intracellular | 3.2.1.21 | MetaCyc_GJ99_1217_MONOMER | -
MNXR10073_i: cellobiose glucohydrolase | 2 beta-D-glucose <-> beta-cellobiose + H2O | intracellular | 3.2.1.108, 3.2.1.21, 3.2.1.74 | MetaCyc_GJ99_1217_MONOMER | -
MNXR63103_i | H2O + linustatin <-> beta-D-glucose + linamarin | intracellular | 3.2.1.21 | MetaCyc_GJ99_1217_MONOMER | -
MNXR23025_i | H2O + cis-beta-D-glucosyl-2-hydroxycinnamate <-> beta-D-glucose + cis-2-coumarate | intracellular | 3.2.1.21 | MetaCyc_GJ99_1217_MONOMER | -
MNXR63102_i | H2O + (R)-4-hydroxymandelonitrile beta-D-glucoside <-> beta-D-glucose + hydrogen cyanide + 4-hydroxybenzaldehyde | intracellular | 3.2.1.21 | MetaCyc_GJ99_1217_MONOMER | -
MNXR19760_i | H2O + glycogen <-> beta-D-glucose + glycogen | intracellular | 3.2.1.3 | MetaCyc_GJ99_2400_MONOMER | -
MNXR19762_i | beta-D-glucose + a debranched limit dextrin <-> a limit dextrin with short branches + H2O | intracellular | 3.2.1.33 | - | -
MNXR63669_i | limit dextrin <-> a limit dextrin with short branches | intracellular | 2.4.1.25 | MetaCyc_GJ99_1356_MONOMER | -
MNXR61970_i | alpha-D-glucose <-> glycogen | intracellular | 2.4.1.18 | MetaCyc_GJ99_1357_MONOMER | -
MNXR37145_i | alpha-maltotetraose + alpha-D-glucose 1-phosphate(2-) <-> glycogen + phosphate | intracellular | 2.4.1.1 | MetaCyc_GJ99_1359_MONOMER | -
MNXR61973_i | limit dextrin + alpha-D-glucose 1-phosphate(2-) <-> glycogen + phosphate | intracellular | 2.4.1.1 | MetaCyc_GJ99_1359_MONOMER | -
MNXR37839_i | alpha-D-glucose 1-phosphate(2-) <-> a debranched limit dextrin + phosphate | intracellular | 2.4.1.1 | MetaCyc_GJ99_1359_MONOMER | -
MNXR62592_i | alpha-maltotriose + glucan <-> D-glucopyranose + glucan | intracellular | 2.4.1.25 | MetaCyc_GJ99_1356_MONOMER | -
MNXR61734_i | H2O + alpha-D-glucose <-> alpha-maltohexaose + alpha-D-glucose | intracellular | 3.2.1.1, 3.2.1.98 | MetaCyc_GJ99_2088_MONOMER | -
MNXR61869_i | H2O + alpha-D-glucose <-> alpha-maltopentaose + alpha-D-glucose | intracellular | 3.2.1.1 | MetaCyc_GJ99_2088_MONOMER | -
MNXR61972_i | ADP + alpha-D-glucose <-> ADP-D-glucose + alpha-D-glucose | intracellular | 2.4.1.21 | MetaCyc_GJ99_1361_MONOMER | -
MNXR63885_i | phosphate + alpha-D-glucose <-> alpha-D-glucose 1-phosphate(2-) + alpha-D-glucose | intracellular | 2.4.1.1 | MetaCyc_GJ99_1359_MONOMER | -
MNXR22483_i | a long-linear glucan + alpha-D-glucose <-> a short glucan | intracellular | 2.4.1.25 | MetaCyc_GJ99_1356_MONOMER | -
MNXR22480_i | H2O + a long-linear glucan <-> a short glucan | intracellular | 3.2.1.1 | MetaCyc_GJ99_2088_MONOMER | -
MNXR37629_i | a long-linear glucan + phosphate <-> a long-linear glucan + alpha-D-glucose 1-phosphate(2-) | intracellular | 2.4.1.1 | MetaCyc_GJ99_1359_MONOMER | -
MNXR37560_i | a linear malto-oligosaccharide + phosphate <-> a linear malto-oligosaccharide + alpha-D-glucose 1-phosphate(2-) | intracellular | 2.4.1.1 | MetaCyc_GJ99_1359_MONOMER | -
MNXR37313_i | beta-D-glucose 1-phosphate(2-) <-> alpha-D-glucose 1-phosphate(2-) | intracellular | - | - | -
MNXR7792_i: Acetyl-CoA:chloramphenicol O3-acetyltransferase | CoA + chloramphenicol 3-acetate <-> acetyl-CoA(4-) + chloramphenicol | intracellular | 2.3.1.28 | MetaCyc_GJ99_4365_MONOMER | -
MNXR61851_i | CoA + acetoacetyl-CoA <-> 2 acetyl-CoA(4-) | intracellular | 2.3.1.9 | MetaCyc_GJ99_1525_MONOMER | -
MNXR63875_i | a biotinylated [BCCP dimer] + malonyl-CoA <-> a carboxylated-biotinylated [BCCP dimer] + acetyl-CoA(4-) | intracellular | 6.4.1.2 | - | -
MNXR38079_i: TDPFUCACTRANS-RXN.c | H(+) + CoA + dTDP-4-acetamido-4,6-dideoxy-D-galactose <-> dTDP-4-amino-4,6-dideoxy-D-galactose + acetyl-CoA(4-) | intracellular | 2.3.1.-, 2.3.1.210 | - | -